One subsystem of AGORA2 Bacteroides fragilis 3 1 12, a genome-scale metabolic model of Bacteroides fragilis 3 1 12, version 2.01: 3 reactions.

- Cholate + Nicotinamide adenine dinucleotide <-> 3alpha,12alpha-Dihydroxy-7-oxo-5beta-cholanate + proton + Nicotinamide adenine dinucleotide - reduced in the cytosol. 7-alpha-hydroxysteroid dehydrogenase, no gene assigned.
- Cholate [periplasm] + Nicotinamide adenine dinucleotide [cytosol] <-> 3alpha,12alpha-Dihydroxy-7-oxo-5beta-cholanate [periplasm] + proton [cytosol] + Nicotinamide adenine dinucleotide - reduced [cytosol]. 7-alpha hydroxysteroid dehydrogenase, NAD+ dependent, cholate specific, periplasmatic, no gene assigned.
- chenodeoxycholate [periplasm] + Nicotinamide adenine dinucleotide [cytosol] <-> 7-Dehydrochenodeoxycholate [periplasm] + proton [cytosol] + Nicotinamide adenine dinucleotide - reduced [cytosol]. 7-alpha hydroxysteroid dehydrogenase, NAD+ dependent, chenodeoxycholate specific, periplasmatic, no gene assigned.

Subsystem: Bile acid metabolism